One subsystem of bin_145 (David-Lee86/min-com-choc), a genome-scale metabolic model of an organism or community that the file does not name: 8 reactions and 10 genes.

- all-trans-octaprenyl diphosphate + 4-Hydroxybenzoate => 4-hydroxy-3-octaprenylbenzoate + diphosphate in the cytosol. Hydroxybenzoate octaprenyltransferase, encoded by (bin_145_contig7_27600_28292_+) or (bin_145_contig7_28282_28485_+).
- H+ + 4-hydroxy-3-octaprenylbenzoate => 2-octaprenylphenol + CO2 in the cytosol. Octaprenyl-hydroxybenzoate decarboxylase, encoded by bin_145_contig22_99697_101196_+.
- 2-octaprenylphenol + dioxygen + NADPH + H+ => 3-(all-trans-octaprenyl)benzene-1,2-diol + H2O + NADP+ in the cytosol. 2-octaprenylphenol hydroxylase, encoded by (bin_145_contig12_24981_25556_-) or (bin_145_contig12_25538_26188_-).
- S-adenosyl-L-methionine + 3-(all-trans-octaprenyl)benzene-1,2-diol => H+ + 2-methoxy-6-(all-trans-octaprenyl)phenol + S-adenosyl-L-homocysteine in the cytosol. 2-octaprenyl-6-hydroxyphenyl methylase, encoded by bin_145_contig11_73488_74213_-.
- 2-methoxy-6-(all-trans-octaprenyl)phenol + dioxygen + NADPH + H+ => 2-methoxy-6-all trans-octaprenyl-1,4-benzoquinol + H2O + NADP+ in the cytosol. 2-octaprenyl-6-methoxyphenol hydroxylase, encoded by (bin_145_contig12_26935_27381_-) or (bin_145_contig12_26481_26942_-) or (bin_145_contig12_26201_26464_-).
- S-adenosyl-L-methionine + 2-methoxy-6-all trans-octaprenyl-1,4-benzoquinol => H+ + S-adenosyl-L-homocysteine + 6-methoxy-3-methyl-2-all-trans-octaprenyl-1,4-benzoquinol in the cytosol. 2-Octaprenyl-6-methoxy-benzoquinol methylase, encoded by bin_145_contig22_93448_94203_+.
- 6-methoxy-3-methyl-2-all-trans-octaprenyl-1,4-benzoquinol + dioxygen + a reduced two electron carrier => 3-demethylubiquinol-8 + H2O + an oxidized electron carrier in the cytosol. 2-octaprenyl-3-methyl-6-methoxy-1,4-benzoquinol hydroxylase, no gene assigned.
- S-adenosyl-L-methionine + 3-demethylubiquinol-8 => H+ + ubiquinol-8 + S-adenosyl-L-homocysteine in the cytosol. 3-Dimethylubiquinonol 3-methyltransferase, encoded by bin_145_contig11_73488_74213_-.

Subsystem: ubiquinol-8 biosynthesis (prokaryotic)